m9-EX_glcn_e:7.44Context_Model (extrevaro/e-merlin): Threonine and Lysine Metabolism
Organism: Pseudomonas putida KT2440
16 reactions and 20 genes.
The model file names no subsystems; reactions are grouped by the subsystem or pathway that their identifiers have in BiGG, VMH, KEGG or MetaCyc, so a group may be only a fragment of its pathway.

- ATP C10H12N5O13P3 + L-Aspartate ⇌ 4-Phospho-L-aspartate + ADP C10H12N5O10P2 in the cytosol. Aspartate kinase (EC 2.7.2.4), encoded by PP_4473.
- L-Aspartate 4-semialdehyde + Nicotinamide adenine dinucleotide phosphate + Phosphate ⇌ 4-Phospho-L-aspartate + H+ + Nicotinamide adenine dinucleotide phosphate - reduced in the cytosol. Aspartate-semialdehyde dehydrogenase (EC 1.2.1.11), encoded by PP_1989.
- L-Homoserine + Nicotinamide adenine dinucleotide phosphate ⇌ L-Aspartate 4-semialdehyde + H+ + Nicotinamide adenine dinucleotide phosphate - reduced in the cytosol. Homoserine dehydrogenase (NADPH) (EC 1.1.1.3), encoded by PP_0664 or PP_1470.
- L-Aspartate 4-semialdehyde + Pyruvate → 2,3-Dihydrodipicolinate + H+ + 2 H2O in the cytosol. Dihydrodipicolinate synthase, encoded by PP_1237.
- 2,3-Dihydrodipicolinate + H+ + Nicotinamide adenine dinucleotide phosphate - reduced → Nicotinamide adenine dinucleotide phosphate + 2,3,4,5-Tetrahydrodipicolinate in the cytosol. Dihydrodipicolinate reductase (NADPH) (EC 1.3.1.26), encoded by PP_4725.
- H2O + Succinyl-CoA + 2,3,4,5-Tetrahydrodipicolinate → Coenzyme A + N-Succinyl-2-L-amino-6-oxoheptanedioate in the cytosol. Tetrahydrodipicolinate succinylase (EC 2.3.1.117), encoded by PP_1530.
- 2-Oxoglutarate + N-Succinyl-LL-2,6-diaminoheptanedioate ⇌ L-Glutamate + N-Succinyl-2-L-amino-6-oxoheptanedioate in the cytosol. Succinyldiaminopimelate transaminase (EC 2.6.1.17), encoded by PP_1588 or PP_4481.
- ATP C10H12N5O13P3 + L-Homoserine → ADP C10H12N5O10P2 + H+ + O-Phospho-L-homoserine in the cytosol. Homoserine kinase (EC 2.7.1.39), encoded by PP_0121.
- H2O + O-Phospho-L-homoserine → Phosphate + L-Threonine in the cytosol. Threonine synthase (EC 4.2.3.1), encoded by PP_0662 or PP_1471.
- L-Threonine ⇌ Acetaldehyde + Glycine in the cytosol. Threonine aldolase (EC 4.1.2.48, 4.1.2.5), encoded by PP_0321.
- L-Allo-threonine ⇌ Acetaldehyde + Glycine in the cytosol. L-allo-Threonine Aldolase, encoded by PP_0321.
- H2O + N-Succinyl-LL-2,6-diaminoheptanedioate → LL-2,6-Diaminoheptanedioate + Succinate in the cytosol. Succinyl-diaminopimelate desuccinylase (EC 3.5.1.18), encoded by PP_1525.
- LL-2,6-Diaminoheptanedioate ⇌ Meso-2,6-Diaminoheptanedioate in the cytosol. Diaminopimelate epimerase (EC 5.1.1.7), encoded by PP_3790 or PP_5228.
- Meso-2,6-Diaminoheptanedioate + H+ → CO2 + L-Lysine in the cytosol. Diaminopimelate decarboxylase (EC 4.1.1.20), encoded by PP_2077 or PP_5227.
- H+ + L-Lysine → 1,5-Diaminopentane + CO2 in the cytosol. Lysine decarboxylase (EC 4.1.1.18), encoded by PP_4140.
- L-Allo-threonine + Nicotinamide adenine dinucleotide phosphate ⇌ L-2-Amino-3-oxobutanoate + H+ + Nicotinamide adenine dinucleotide phosphate - reduced in the cytosol. L-allo-threonine dehydrogenase (EC 1.1.1.381), encoded by PP_4862.